Path2Models BMID000000141648: Porphyrin and chlorophyll metabolism
Organism: Corynebacterium ulcerans (strain BR-AD22)
49 reactions and 56 genes.
The model assigns no subsystems; reactions are grouped by the KEGG pathway of their KEGG reaction, so a group may be only a fragment of its pathway. Arrows are two-way because the pipeline did not curate directions.

- H2O + heme b + Farnesyl diphosphate <=> diphosphate(3-) + ferroheme o in the intracellular. protoheme IX farnesyltransferase (EC 2.5.1.-), encoded by CULC22_01212 or MetaCyc_GHG6_1238_MONOMER.
- ferroheme o <=> heme a in the intracellular. R07412, encoded by CULC22_01211.
- ATP + L-glutamate + tRNA(Glu) <=> diphosphate(3-) + AMP + L-glutamyl-tRNA(Glu) in the intracellular. L-glutamate:tRNA(Glu) ligase (AMP-forming) (EC 6.1.1.17, 6.1.1.24), encoded by CULC22_00185 or CULC22_00967 or MetaCyc_GHG6_192_MONOMER or MetaCyc_GHG6_986_MONOMER.
- H(+) + NADPH + L-glutamyl-tRNA(Glu) <=> (S)-4-amino-5-oxopentanoic acid zwitterion + NADP(+) + tRNA(Glu) in the intracellular. L-glutamate-semialdehyde: NADP+ oxidoreductase(L-glutamyl-tRNA(Glu)-forming) (EC 1.2.1.70), encoded by CULC22_00319 or MetaCyc_GHG6_329_MONOMER.
- 5-aminolevulinate <=> (S)-4-amino-5-oxopentanoic acid zwitterion in the intracellular. (S)-4-Amino-5-oxopentanoate 4,5-aminomutase (EC 5.4.3.8), encoded by CULC22_00328 or MetaCyc_GHG6_338_MONOMER.
- H(+) + cobalt-precorrin-6A + NADPH <=> NADP(+) + cobalt-dihydro-precorrin 6 in the intracellular. R05812 (EC 1.3.1.54), encoded by CULC22_01098.
- H(+) + H(+) + precorrin-6A + NADPH <=> NADP(+) + precorrin-6B in the intracellular. precorrin-6Y:NADP+ oxidoreductase (EC 1.3.1.54), encoded by CULC22_01098.
- 2 H(+) + CO(2) + precorrin-8X(7-) + 2 S-adenosyl-L-homocysteine <=> 2 S-adenosyl-L-methionine + precorrin-6B in the intracellular. S-Adenosyl-L-methionine:1-precorrin-6Y C5,15-methyltransferase (C-12-decarboxylating) (EC 2.1.1.132), encoded by CULC22_01100 or MetaCyc_GHG6_1124_MONOMER.
- 2 CO(2) + 2 5'-deoxyadenosine + protoporphyrinogen(2-) + 2 L-methionine zwitterion <=> 2 S-adenosyl-L-methionine + coproporphyrinogen III(4-) in the intracellular. coproporphyrinogen-III:S-adenosyl-L-methionine oxidoreductase(decarboxylating) (EC 1.3.99.22), encoded by CULC22_01631 or MetaCyc_GHG6_1667_MONOMER.
- H(+) + 2 S-adenosyl-L-homocysteine + dihydrosirohydrochlorin <=> 2 S-adenosyl-L-methionine + uroporphyrinogen III(8-) in the intracellular. S-adenosyl-L-methionine:uroporphyrin-III C-methyltransferase (EC 2.1.1.107), encoded by CULC22_00321 or CULC22_01394.
- H(+) + S-adenosyl-L-homocysteine + cobalt-factor III <=> S-adenosyl-L-methionine + cobalt-sirohydrochlorin in the intracellular. S-adenosyl-L-methionine:cobalt-factor-II C20-methyltransferase (EC 2.1.1.151), encoded by CULC22_01096.
- S-adenosyl-L-homocysteine + cobalt-precorrin 4 <=> S-adenosyl-L-methionine + cobalt-precorrin 3 in the intracellular. R05809 (EC 2.1.1.131), encoded by CULC22_01096.
- H(+) + S-adenosyl-L-homocysteine + cobalt-precorrin 5 <=> S-adenosyl-L-methionine + cobalt-precorrin 4 in the intracellular. cobalt-precorrin-4 methyltransferase (EC 2.1.1.133), encoded by CULC22_01099.
- H(+) + precorrin-3A(7-) + S-adenosyl-L-homocysteine <=> S-adenosyl-L-methionine + dihydrosirohydrochlorin in the intracellular. S-adenosyl-L-methionine:precorrin-4 C20-methyltransferase (EC 2.1.1.130), encoded by CULC22_01096.
- 2 H(+) + precorrin-4(8-) + S-adenosyl-L-homocysteine <=> precorrin-3B(7-) + S-adenosyl-L-methionine in the intracellular. S-adenosyl-L-methionine:precorrin-3B C17-methyltransferase (EC 2.1.1.131), encoded by CULC22_01096.
- H(+) + precorrin-5(8-) + S-adenosyl-L-homocysteine <=> precorrin-4(8-) + S-adenosyl-L-methionine in the intracellular. S-adenosyl-L-methionine:precorrin-4 C11 methyltransferase (EC 2.1.1.133), encoded by CULC22_01099 or MetaCyc_GHG6_1123_MONOMER.
- 2 H(+) + precorrin-6A + S-adenosyl-L-homocysteine + acetate <=> precorrin-5(8-) + S-adenosyl-L-methionine + H2O in the intracellular. R05219 (EC 2.1.1.152), encoded by CULC22_00685.
- H(+) + NADH(2-) + precorrin-3A(7-) + dioxygen <=> precorrin-3B(7-) + H2O + NAD(+) in the intracellular. precorrin-3A,NADH:oxygen oxidoreductase (20-hydroxylating) (EC 1.14.13.83), encoded by CULC22_01094.
- 4 H(+) + uroporphyrinogen III(8-) <=> 4 CO(2) + coproporphyrinogen III(4-) in the intracellular. Uroporphyrinogen-III carboxy-lyase (EC 4.1.1.37), encoded by CULC22_00325 or MetaCyc_GHG6_335_MONOMER.
- 4 H(+) + uroporphyrinogen I <=> 4 CO(2) + coproporphyrinogen I in the intracellular. Uroporphyrinogen I carboxy-lyase (EC 4.1.1.37), encoded by CULC22_00325 or MetaCyc_GHG6_335_MONOMER.
- 2 H(+) + dioxygen + coproporphyrinogen III(4-) <=> 2 CO(2) + 2 H2O + protoporphyrinogen(2-) in the intracellular. Coproporphyrinogen:oxygen oxidoreductase(decarboxylating) (EC 1.3.3.3), encoded by CULC22_01631.
- 3 hydrogen peroxide + Protoporphyrin <=> protoporphyrinogen(2-) + 3 dioxygen in the intracellular. protoporphyrinogen-IX:oxygen oxidoreductase (EC 1.3.3.4), encoded by CULC22_00326 or MetaCyc_GHG6_336_MONOMER.
- 4 H(+) + 4 Fe(2+) + dioxygen <=> 4 Fe(3+) + 2 H2O in the intracellular. Fe(II):oxygen oxidoreductase (EC 1.16.3.1), encoded by CULC22_01846 or MetaCyc_GHG6_1886_MONOMER.
- Fe(3+) + 3 H2O + carbon monoxide(1+) + biliverdin(2-) + FAD + globin <=> FADH2 + 3 dioxygen + hemoglobin in the intracellular. Hemoglobin:oxygen oxidoreductase (alpha-methylene-oxydizing, hydroxylating) (EC 1.14.99.3), encoded by CULC22_01581.
- Protoporphyrin + 3 Menaquinol <=> protoporphyrinogen(2-) + 3 Menaquinone in the intracellular. protoporphyrinogen IX:menaquinone oxidoreductase (EC 1.3.5.3), encoded by CULC22_00326.
- H2O + uroporphyrinogen III(8-) <=> preuroporphyrinogen(8-) in the intracellular. Hydroxymethylbilane hydro-lyase(cyclizing) (EC 4.2.1.75), encoded by CULC22_00321.
- H2O + 4 porphobilinogen(1-) <=> 4 NH4(+) + preuroporphyrinogen(8-) in the intracellular. porphobilinogen:(4-[2-carboxyethyl]-3-[carboxymethyl]pyrrol-2-yl)methyltransferase (hydrolysing) (EC 2.5.1.61, 4.2.1.24, 4.3.1.8), encoded by CULC22_00320.
- H(+) + GTP + adenosylcobinamide phosphate(1-) <=> diphosphate(3-) + adenosylcobinamide-GDP in the intracellular. R05222 (EC 2.7.7.62), encoded by CULC22_01548 or MetaCyc_GHG6_1581_MONOMER.
- H(+) + GMP(3-) + adenosylcobalamin <=> adenosylcobinamide-GDP + alpha-ribazole in the intracellular. R05223 (EC 2.7.8.26), encoded by CULC22_01550 or MetaCyc_GHG6_1583_MONOMER.
- alpha-ribazole + phosphate <=> alpha-ribazole 5'-phosphate(2-) + H2O in the intracellular. R04594 (EC 3.1.3.73), encoded by MetaCyc_GHG6_1770_MONOMER.
- H(+) + alpha-ribazole 5'-phosphate(2-) + nicotinate <=> 5,6-dimethylbenzimidazole + nicotinate beta-D-ribonucleotide in the intracellular. Nicotinate-nucleotide:dimethylbenzimidazole phospho-D-ribosyltransferase (EC 2.4.2.21), encoded by CULC22_01549 or MetaCyc_GHG6_1582_MONOMER.
- 2 H(+) + heme b <=> Fe(2+) + Protoporphyrin in the intracellular. protoheme ferro-lyase (protoporphyrin-forming) (EC 4.99.1.1), encoded by CULC22_01147 or MetaCyc_GHG6_1172_MONOMER.
- H(+) + 2 H(+) + siroheme <=> Fe(2+) + sirohydrochlorin in the intracellular. S-Adenosyl-L-methionine:uroporphyrin-III C-methyltransferase (EC 4.99.1.4), encoded by MetaCyc_GHG6_1427_MONOMER.
- H2O + ATP + Mg(2+) + Protoporphyrin <=> 3 H(+) + ADP + phosphate + Mg-protoporphyrin in the intracellular. Magnesium-protoporphyrin IX chelatase (EC 6.6.1.1), encoded by CULC22_01401.
- H(+) + 2 H2O + porphobilinogen(1-) <=> 2 5-aminolevulinate in the intracellular. 5-aminolevulinate hydro-lyase (adding 5-aminolevulinate and cyclizing; porphobilinogen-forming) (EC 4.2.1.24), encoded by CULC22_00322 or MetaCyc_GHG6_332_MONOMER.
- H(+) + precorrin-8X(7-) <=> hydrogenobyrinate in the intracellular. Precorrin 8X 11,12-methylmutase (EC 5.4.1.2), encoded by CULC22_01095 or MetaCyc_GHG6_1119_MONOMER.
- 2 H2O + 2 ATP + 2 L-glutamine zwitterion + hydrogenobyrinate <=> 2 H(+) + 2 ADP + 2 L-glutamate + 2 phosphate + hydrogenobyrinate a,c-diamide in the intracellular. R05224 (EC 6.3.5.9), encoded by CULC22_01398 or MetaCyc_GHG6_1431_MONOMER.
- 2 H(+) + 2 ADP + 2 L-glutamate + 2 phosphate + cob(II)yrinic acid a,c diamide(4-) <=> cob(II)yrinate(6-) + 2 H2O + 2 ATP + 2 L-glutamine zwitterion in the intracellular. cobyrinate:L-glutamine amido-ligase (ADP-forming) (EC 6.3.5.11), encoded by CULC22_01398.
- cob(II)yrinate(6-) <=> cobalt-precorrin-8X in the intracellular. R05814 (EC 5.4.1.2), encoded by CULC22_01095.
- 4 H(+) + 4 ADP + adenosylcobyrate + 4 L-glutamate + 4 phosphate <=> adenosylcob(III)yrinate a,c-diamide + 4 H2O + 4 ATP + 4 L-glutamine zwitterion in the intracellular. R05225 (EC 6.3.5.10), encoded by CULC22_01407 or MetaCyc_GHG6_1440_MONOMER.
- H(+) + ATP + Cob(I)yrinate a,c diamide <=> adenosylcob(III)yrinate a,c-diamide + triphosphate(4-) in the intracellular. ATP:cob(I)yrinic acid-a,c-diamide Cobeta-adenosyltransferase (EC 2.5.1.17), encoded by CULC22_01399.
- H(+) + cob(I)inamide + ATP <=> triphosphate(4-) + adenosylcobinamide in the intracellular. ATP:cobinamide Cobeta-adenosyltransferase (EC 2.5.1.17), encoded by CULC22_01399 or MetaCyc_GHG6_1432_MONOMER.
- H(+) + ADP + adenosylcobinamide phosphate(1-) <=> ATP + adenosylcobinamide in the intracellular. R05221 (EC 2.7.1.156), encoded by CULC22_01548.
- H(+) + GTP + adenosylcobinamide <=> H(+) + GDP(2-) + adenosylcobinamide phosphate(1-) in the intracellular. R06558 (EC 2.7.1.156), encoded by CULC22_01548.
- H(+) + ADP + adenosylcobinamide phosphate(1-) + phosphate <=> (R)-1-ammoniopropan-2-yl phosphate(1-) + ATP + adenosylcobyrate in the intracellular. adenosylcobyric acid:(R)-1-aminopropan-2-yl phosphate ligase (EC 6.3.1.10), encoded by CULC22_01597 or MetaCyc_GHG6_1630_MONOMER.
- H(+) + adenosylcobinamide + ADP + phosphate <=> (2R)-2-hydroxypropylammonium + ATP + adenosylcobyrate in the intracellular. adenosylcobyric acid:(R)-1-aminopropan-2-ol ligase (ADP-forming) (EC 6.3.1.10), encoded by CULC22_01597.
- H2O + adenosylcobinamide <=> (2R)-2-hydroxypropylammonium + adenosylcobyrate in the intracellular. adenosylcobinamide amidohydrolase (EC 3.5.1.90), encoded by CULC22_01597.
- H(+) + ATP + cob(I)alamin <=> triphosphate(4-) + adenosylcobalamin in the intracellular. ATP:cob(I)alamin Co-beta-adenosyltransferase (EC 2.5.1.17), encoded by MetaCyc_GHG6_1432_MONOMER.
- H2O + ATP + Co(2+) + hydrogenobyrinate a,c-diamide <=> 3 H(+) + ADP + phosphate + cob(II)yrinic acid a,c diamide(4-) in the intracellular. hydrogenobyrinic-acid-a,c-diamide:cobalt cobalt-ligase (ADP-forming) (EC 6.6.1.2), encoded by CULC22_01093 or MetaCyc_GHG6_1117_MONOMER.